GCA_000024265.1 (dienerlab/2026_strain_course): aromatic biogenic amine degradation (bacteria)
Organism: an organism or community that the file does not name
42 reactions and 3 genes.

reaction | equation | compartment | EC | gene rule | PMID
2,5-dioxopentanoate:NADP+ 5-oxidoreductase | H2O + NADP + 2,5-Dioxopentanoate ⇌ 2 H+ + 2-Oxoglutarate + NADPH | cytosol | 1.2.1.3 | CP001726_1_1834 or CP001726_1_2473 | -
Acetaldehyde:NAD+ oxidoreductase | H2O + NAD + Acetaldehyde → 2 H+ + NADH + Acetate | cytosol | 1.2.1.3 | CP001726_1_1834 or CP001726_1_2473 | -
3-aminopropanal:NAD+ oxidoreductase | 2 H+ + NADH + beta-Alanine ⇌ H2O + NAD + 3-Aminopropanal | cytosol | 1.2.1.3 | CP001726_1_1834 or CP001726_1_2473 | -
D-Glyceraldehyde:NAD+ oxidoreductase | H2O + NAD + D-Glyceraldehyde → 2 H+ + NADH + Glycerate | cytosol | 1.2.1.3 | CP001726_1_1834 or CP001726_1_2473 | -
4-Aminobutyraldehyde:NAD+ oxidoreductase | H2O + NADP + 4-Aminobutanal → 2 H+ + NADPH + GABA | cytosol | 1.2.1.3 | CP001726_1_1834 or CP001726_1_2473 | -
Tryptamine:oxygen oxidoreductase(deaminating)(flavin-containing) | H2O + O2 + Tryptamine → H2O2 + NH3 + Indoleacetaldehyde | cytosol | 1.4.3.4 | CP001726_1_1723 | -
Indole-3-acetaldehyde:NAD+ oxidoreductase | H2O + NAD + Indoleacetaldehyde ⇌ 2 H+ + NADH + Indoleacetate | cytosol | 1.2.1.3 | CP001726_1_1834 or CP001726_1_2473 | -
Tyramine:oxygen oxidoreductase(deaminating)(flavin-containing) | H2O + O2 + Tyramine → H2O2 + NH3 + 4-Hydroxyphenylacetaldehyde | cytosol | 1.4.3.4 | CP001726_1_1723 | -
4-Hydroxyphenylacetaldehyde:NAD+ oxidoreductase | H2O + NAD + 4-Hydroxyphenylacetaldehyde ⇌ 2 H+ + NADH + 4-Hydroxyphenylacetate | cytosol | 1.2.1.29 | CP001726_1_1834 | -
Aminoacetone:oxygen oxidoreductase(deaminating)(flavin-containing) | H2O + O2 + Aminoacetone → H2O2 + NH3 + 2-Oxopropanal | cytosol | 1.4.3.4 | CP001726_1_1723 | -
4-[(1R)-2-Amino-1-hydroxyethyl]-1,2-benzenediol:oxygen oxidoreductase(deaminating)(flavin-containing) | H2O + O2 + Arterenol → H2O2 + NH3 + 3,4-Dihydroxymandelaldehyde | cytosol | 1.4.3.4 | CP001726_1_1723 | -
3,4-Dihydroxymandelaldehyde:NAD+ oxidoreductase | H2O + NAD + 3,4-Dihydroxymandelaldehyde ⇌ 2 H+ + NADH + Dihydroxymandelic acid | cytosol | 1.2.1.3 | CP001726_1_1834 or CP001726_1_2473 | -
4-aminobutanal:NAD+ 1-oxidoreductase | H2O + NAD + 4-Aminobutanal → 2 H+ + NADH + GABA | cytosol | 1.2.1.3 | CP001726_1_1834 or CP001726_1_2473 | -
Phenethylamine:oxygen oxidoreductase (deaminating) | H2O + O2 + Phenethylamine → H2O2 + NH3 + alpha-Tolualdehyde | cytosol | 1.4.3.4 | CP001726_1_1723 | -
5-Hydroxytryptamine:oxygen oxidoreductase(deaminating)(flavin-containing) | H2O + O2 + Serotonin → H2O2 + NH3 + 5-Hydroxyindoleacetaldehyde | cytosol | 1.4.3.4 | CP001726_1_1723 | -
5-Hydroxyindoleacetaldehyde:NAD+ oxidoreductase | H2O + NAD + 5-Hydroxyindoleacetaldehyde ⇌ 2 H+ + NADH + 5-Hydroxyindoleacetate | cytosol | 1.2.1.3 | CP001726_1_1834 or CP001726_1_2473 | -
4-[(1R)-1-Hydroxy-2-(methylamino)ethyl]-1,2-benzenediol:oxygen oxidoreductase(deaminating)(flavin-containing) | H2O + O2 + L-Adrenaline → H2O2 + Methanamine + 3,4-Dihydroxymandelaldehyde | cytosol | 1.4.3.4 | CP001726_1_1723 | -
2-Propyn-1-al:NAD+ oxidoreductase | H2O + NAD + 2-Propyn-1-al ⇌ 2 H+ + NADH + Propynoate | cytosol | 1.2.1.3 | CP001726_1_1834 or CP001726_1_2473 | -
D-Glucuronolactone:NAD+ oxidoreductase | 2 H2O + NAD + Glucurone → 3 H+ + NADH + D-Glucarate | cytosol | 1.2.1.3 | CP001726_1_1834 or CP001726_1_2473 | -
4-Trimethylammoniobutanal:NAD+ 1-oxidoreductase | H2O + NAD + 4-Trimethylammoniobutanal ⇌ 2 H+ + NADH + gamma-butyrobetaine | cytosol | 1.2.1.3 | CP001726_1_1834 or CP001726_1_2473 | -
(S)-Methylmalonate semialdehyde:NAD+ oxidoreductase | H2O + NAD + 3-Oxo-2-methylpropanoate ⇌ 2 H+ + NADH + Methylmalonate | cytosol | 1.2.1.3 | CP001726_1_1834 or CP001726_1_2473 | -
N-Acetylputrescine:oxygen oxidoreductase(deaminating)(flavin-containing) | H2O + O2 + N-Acetylputrescine → H2O2 + NH3 + N4-Acetylaminobutanal | cytosol | 1.4.3.4 | CP001726_1_1723 | -
N4-Acetylaminobutanal:NAD+ oxidoreductase | H2O + NAD + N4-Acetylaminobutanal ⇌ 2 H+ + NADH + 4-Acetamidobutanoate | cytosol | 1.2.1.3 | CP001726_1_1834 or CP001726_1_2473 | -
Imidazole acetaldehyde:NAD+ oxidoreductase | H2O + NAD + Imidazole acetaldehyde ⇌ 2 H+ + NADH + 4-Imidazoleacetate | cytosol | 1.2.1.3 | CP001726_1_1834 or CP001726_1_2473 | -
4-(2-Aminoethyl)-1,2-benzenediol:oxygen oxidoreductase(deaminating)(flavin-containing) | H2O + O2 + Dopamine → H2O2 + NH3 + Protocatechuatealdehyde | cytosol | 1.4.3.4 | CP001726_1_1723 | -
3,4-Dihydroxyphenylacetaldehyde:NAD+ oxidoreductase | H2O + NAD + Protocatechuatealdehyde ⇌ 2 H+ + NADH + Homoprotocatechuate | cytosol | 1.2.1.3 | CP001726_1_1834 or CP001726_1_2473 | -
3alpha,7alpha-Dihydroxy-5beta-cholestan-26-al:NAD+ oxidoreductase | H2O + NAD + 3alpha,7alpha-Dihydroxy-5beta-cholestan-26-al ⇌ 2 H+ + NADH + 3alpha,7alpha-Dihydroxy-5beta-cholestanate | cytosol | 1.2.1.3 | CP001726_1_1834 or CP001726_1_2473 | -
N-Methylhistamine:oxygen oxidoreductase (deaminating) (copper-containing) | H2O + O2 + 3-Methylhistamine → H2O2 + NH3 + Methylimidazoleacetaldehyde | cytosol | 1.4.3.4 | CP001726_1_1723 | -
3-Methoxytyramine:oxygen oxidoreductase (deaminating) (copper-containing) | H2O + O2 + 3-Methoxytyramine → H2O2 + NH3 + 3-Methoxy-4-hydroxyphenylacetaldehyde | cytosol | 1.4.3.4 | CP001726_1_1723 | -
L-Normetanephrine:oxygen oxidoreductase (deaminating) (copper-containing) | H2O + O2 + L-Normetanephrine → H2O2 + NH3 + 3-Methoxy-4-hydroxyphenylglycolaldehyde | cytosol | 1.4.3.4 | CP001726_1_1723 | -
3-Methoxy-4-hydroxyphenylglycolaldehyde:NAD+ oxidoreductase | H2O + NAD + 3-Methoxy-4-hydroxyphenylglycolaldehyde ⇌ 2 H+ + NADH + Vanillylmandelic acid | cytosol | 1.2.1.3 | CP001726_1_1834 or CP001726_1_2473 | -
L-Metanephrine:oxygen oxidoreductase (deaminating) (flavin-containing) | H2O + O2 + L-Metanephrine → H2O2 + Methanamine + 3-Methoxy-4-hydroxyphenylglycolaldehyde | cytosol | 1.4.3.4 | CP001726_1_1723 | -
3-Hydroxykynurenamine:oxygen oxidoreductase(deaminating)(flavin-containing) | O2 + 3-Hydroxykynurenamine → H2O2 + NH3 + Quinoline-4,8-diol | cytosol | 1.4.3.4 | CP001726_1_1723 | -
5-Hydroxykynurenamine:oxygen oxidoreductase(deaminating)(flavin-containing) | O2 + 5-Hydroxykynurenamine → H2O2 + NH3 + Quinoline-4,6-diol | cytosol | 1.4.3.4 | CP001726_1_1723 | -
Chloroacetaldehyde:NAD+ oxidoreductase | H2O + NAD + 2-Chloroethanal ⇌ 2 H+ + NADH + Chloroacetic acid | cytosol | 1.2.1.3 | CP001726_1_1834 | -
Aldehyde:NAD+ oxidoreductase | H2O + NAD + Perillaldehyde ⇌ 2 H+ + NADH + Perillic acid | cytosol | 1.2.1.3 | CP001726_1_1834 or CP001726_1_2473 | -
1-octanal dehydrogenase (NAD+) | H2O + NAD + octanal ⇌ 2 H+ + NADH + octanoate | cytosol | 1.2.1.3 | CP001726_1_1834 or CP001726_1_2473 | -
fatty aldehyde dehydrogenase | H2O + NAD + 1-Octanal ⇌ 2 H+ + NADH + octanoate | cytosol | 1.2.1.3 | CP001726_1_1834 or CP001726_1_2473 | -
didemethylcitalopram:oxygen oxidoreductase(deaminating)(flavin-containing) | H2O + O2 + Didemethylcitalopram → H2O2 + NH3 + Citalopram aldehyde | cytosol | 1.4.3.4 | CP001726_1_1723 | -
Citalopram:oxygen oxidoreductase(deaminating)(flavin-containing) | H2O + O2 + Citalopram → H2O2 + Citalopram aldehyde + (CH3)2NH | cytosol | 1.4.3.4 | CP001726_1_1723 | -
Demethylcitalopram:oxygen oxidoreductase(deaminating)(flavin-containing) | H2O + O2 + Demethylcitalopram → H2O2 + Methanamine + Citalopram aldehyde | cytosol | 1.4.3.4 | CP001726_1_1723 | -
3-Butyn-1-al:NAD+ oxidoreductase | H2O + NAD + 3-Butyn-1-al ⇌ 2 H+ + NADH + 3-Butynoate | cytosol | 1.2.1.3 | CP001726_1_1834 or CP001726_1_2473 | -